One subsystem of metabolic-reactions (AgileBioFoundry/synelcyc), a genome-scale metabolic model of an organism or community that the file does not name: 5 reactions.
The model file names no subsystems; reactions are grouped by the subsystem or pathway that their identifiers have in BiGG, VMH, KEGG or MetaCyc, so a group may be only a fragment of its pathway.

reaction | equation | compartment | EC | gene rule | PMID
ATP:FMN adenylyltransferase | FMN + ATP + H+ → FAD + diphosphate | CCO-CYTOSOL | 2.7.7.2 | - | -
pyrimidine phosphatase | 5-amino-6-(5-phospho-D-ribitylamino)uracil + H2O → 5-amino-6-(D-ribitylamino)uracil + phosphate | CCO-CYTOSOL | - | - | -
6,7-Dimethyl-8-(1-D-ribityl)lumazine:6,7-dimethyl-8-(1-D-ribityl) | 5-amino-6-(D-ribitylamino)uracil + 1-deoxy-L-glycero-tetrulose 4-phosphate → H+ + 6,7-dimethyl-8-(1-D-ribityl)lumazine + phosphate + 2 H2O | CCO-CYTOSOL | 2.5.1.78 | - | -
6,7-Dimethyl-8-(1-D-ribityl)lumazine:6,7-dimethyl-8-(1-D-ribityl) | H+ + 2 6,7-dimethyl-8-(1-D-ribityl)lumazine → 5-amino-6-(D-ribitylamino)uracil + riboflavin | CCO-CYTOSOL | 2.5.1.9 | - | -
3,4-Dihydroxy-2-butanone 4-phosphate synthase | D-ribulose 5-phosphate → H+ + formate + 1-deoxy-L-glycero-tetrulose 4-phosphate | CCO-CYTOSOL | 4.1.99.12 | - | -

Subsystem: flavin biosynthesis II (archaea)